Model Exported from COBRA Toolbox (ashi198/GSMM_internship): Acarbose and validamycin biosynthesis
Organism: an organism or community that the file does not name
9 reactions and 15 genes.

1. dTTP:alpha-D-glucose-1-phosphate thymidylyltransferase
   D-Glucose 1-phosphate + dTTP <-> Diphosphate + dTDP-glucose  (unknownCompartment1)
   Genes: WP_102295390.1 or WP_029222948.1
   Note: Included by getKEGGModelForOrganism (using HMMs)

2. dTDPglucose 4,6-hydro-lyase
   dTDP-glucose <-> H2O + dTDP-4-oxo-6-deoxy-D-glucose  (unknownCompartment1)
   Genes: WP_102298683.1 or WP_157936709.1 or WP_225998353.1
   Note: Included by getKEGGModelForOrganism (using HMMs)

3. dTDP-4-amino-4,6-dideoxy-D-glucose:2-oxoglutarate aminotransferase
   2-Oxoglutarate + dTDP-4-amino-4,6-dideoxy-D-glucose <-> L-Glutamate + dTDP-4-oxo-6-deoxy-D-glucose  (unknownCompartment1)
   Genes: WP_012604934.1 or WP_198592804.1 or WP_102298962.1
   Note: Included by getKEGGModelForOrganism (using HMMs)

4. alpha-D-sedoheptulopyranose-7-phosphate phosphate-lyase (cyclizing, 2-epi-5-epi-valiolone-forming)
   alpha-D-Sedoheptulopyranose 7-phosphate <-> Orthophosphate + 2-epi-5-epi-Valiolone  (unknownCompartment1)
   Genes: WP_017104650.1
   Note: Included by getKEGGModelForOrganism (using HMMs)

5. R11237
   Nucleoside triphosphate + 1-epi-Valienol 1-phosphate <-> Diphosphate + NDP-1-epi-valienol  (unknownCompartment1)
   Genes: WP_102295546.1 or WP_102295206.1
   Note: Included by getKEGGModelForOrganism (using HMMs)

6. R11238
   Validone 7-phosphate <-> Validamine 7-phosphate  (unknownCompartment1)
   Genes: WP_012604934.1 or WP_198592804.1 or WP_102298962.1
   Note: Included by getKEGGModelForOrganism (using HMMs)

7. R11240
   H2O + Validoxylamine A 7'-phosphate <-> Orthophosphate + Validoxylamine A  (unknownCompartment1)
   Genes: WP_102291073.1 or WP_076667174.1 or WP_048609861.1 or WP_102299320.1
   Note: Included by getKEGGModelForOrganism (using HMMs)

8. R11246
   Nucleoside triphosphate + 1,7-Diphospho-1-epi-valienol <-> Diphosphate + NDP-1-epi-valienol 7-phosphate  (unknownCompartment1)
   Genes: WP_102295546.1 or WP_102295206.1
   Note: Included by getKEGGModelForOrganism (using HMMs)

9. GTP:valienol-1-phosphate guanylyltransferase
   GTP + Valienol 1-phosphate <-> Diphosphate + GDP-valienol  (unknownCompartment1)
   Genes: WP_102295546.1 or WP_102295206.1
   Note: Included by getKEGGModelForOrganism (using HMMs)